One subsystem of AGORA2 Lactobacillus iners UPII 143 D, a genome-scale metabolic model of Lactobacillus iners UPII 143 D, version 2.01: 6 reactions and 10 genes.
Reactions are grouped by the subsystem they have in other AGORA2 strains.

1. 5-Hydroxyisourate amidohydrolase
   5-Hydroxyisourate + H2O <-> 5-Hydroxy-2-oxo-4-ureido-2,5-dihydro-1H-imidazole-5-carboxylate + H+  (cytoplasm)
   Genes: HMPREF0522_RS03415 or WP_006733019.1

2. adenosine hydrolase, EC 3.2.2.8
   Adenosine + H2O -> Adenine + D-ribose  (cytoplasm)
   Genes: HMPREF0522_RS03700 or HMPREF0522_RS01960 or HMPREF0522_RS01395

3. N-Formiminoglycine hydroxylase
   N-Formimidoylglycine <-> 4-Imidazolone + H2O + H+  (cytoplasm)
   Genes: HMPREF0522_RS03580

4. Guanine Deaminase, EC 3.5.4.3
   Guanine + H2O + H+ -> Ammonium + Xanthine  (cytoplasm)
   Genes: HMPREF0522_RS05100

5. Xanthine hydrolysis
   H2O + Xanthine <-> 5-Ureido-4-imidazole carboxylate + H+  (cytoplasm)
   Genes: HMPREF0522_RS03580

6. xanthine phosphoribosyltransferase, EC 2.4.2.22, 2.4.2.8
   5-Phospho-alpha-D-ribose 1-diphosphate + Xanthine -> Diphosphate + Xanthosine 5-phosphate  (cytoplasm)
   Genes: HMPREF0522_RS04700 or HMPREF0522_RS05925 or WP_006732431.1

Genes: HMPREF0522_RS03415, WP_006733019.1, HMPREF0522_RS03700, HMPREF0522_RS01960, HMPREF0522_RS01395, HMPREF0522_RS03580, HMPREF0522_RS05100, HMPREF0522_RS04700, HMPREF0522_RS05925, WP_006732431.1

Subsystem: Purine catabolism